One subsystem of AGORA2 Escherichia coli p0305293 4, a genome-scale metabolic model of Escherichia coli p0305293 4, version 2.01: 30 reactions and 22 genes.

reaction | equation | compartment | EC | gene rule | PMID
3-deoxy-D-manno-octulosonic-acid 8-phosphate synthease, reversible | D-Arabinose 5-phosphate + H2O + Phosphoenolpyruvate ⇌ 3-Deoxy-D-manno-octulosonate 8-phosphate + phosphate | cytosol | 2.5.1.55 | ECP03052934_RS08520 | -
3-deoxy-manno-octulosonate-8-phosphatase | H2O + 3-Deoxy-D-manno-octulosonate 8-phosphate → 3-Deoxy-D-manno-2-octulosonate + phosphate | cytosol | 3.1.3.45 | ECP03052934_RS19675 | -
3-deoxy-manno-octulosonate cytidylyltransferase | CTP + 3-Deoxy-D-manno-2-octulosonate → CMP-3-deoxy-D-manno-octulosonate + Diphosphate | cytosol | 2.7.7.38 | ECP03052934_RS07065 | -
3-deoxy-D-manno-octulosonic acid transferase | CMP-3-deoxy-D-manno-octulosonate + KDO-lipid IV(A) ⇌ CMP + H+ + KDO(2)-lipid IV(A) | cytosol | 2.4.99.13 | - | -
Endotoxin Synthesis (lauroyl transferase) | Dodecanoyl-ACP (n-C12:0ACP) + KDO(2)-lipid IV(A) → acyl carrier protein + KDO(2)-lipid IV(A) with laurate | cytosol | 2.3.1.- | ECP03052934_RS12800 or ECP03052934_RS07785 or ECP03052934_RS14985 | -
Endotoxin Synthesis (myristoyl transferase) | KDO(2)-lipid IV(A) with laurate + Myristoyl-ACP (n-C14:0ACP) → acyl carrier protein + KDO(2)-lipid (A) | cytosol | 2.3.1.- | - | -
heptosyltransferase I (LPS core synthesis) | ADP-L-glycero-D-manno-heptose + KDO(2)-lipid (A) → ADP + H+ + heptosyl-kdo2-lipidA | cytosol | 2.4.1.- | ECP03052934_RS21670 | -
heptosyltransferase II (LPS core synthesis) | ADP-L-glycero-D-manno-heptose + heptosyl-kdo2-lipidA → ADP + H+ + heptosyl-heptosyl-kdo2-lipidA | cytosol | 2.4.1.- | ECP03052934_RS21665 | -
LPS heptose kinase I (LPS core synthesis) | ATP + heptosyl-heptosyl-kdo2-lipidA → ADP + H+ + phospho-heptosyl-heptosyl-kdo2-lipidA | cytosol | 2.7.1.166 | ECP03052934_RS21695 | -
heptosyltransferase III (LPS core synthesis) | ADP-L-glycero-D-manno-heptose + phospho-heptosyl-heptosyl-kdo2-lipidA → ADP + H+ + heptosyl-phospho-heptosyl-heptosyl-kdo2-lipidA | cytosol | 2.4.1.- | ECP03052934_RS21705 | -
LPS heptose kinase II (LPS core synthesis) | ATP + heptosyl-phospho-heptosyl-heptosyl-kdo2-lipidA → ADP + H+ + phospho-heptosyl-phospho-heptosyl-heptosyl-kdo2-lipidA | cytosol | 2.7.1.167 | ECP03052934_RS02135 | -
3-deoxy-D-manno-octulosonic acid transferase III (LPS core biosynthesis) | CMP-3-deoxy-D-manno-octulosonate + phospho-heptosyl-phospho-heptosyl-heptosyl-kdo2-lipidA → CMP + H+ + kdo-phospho-heptosyl-phospho-heptosyl-heptosyl-kdo2-lipidA | cytosol | 2.4.99.12 | - | -
rhamnosyltransferase I (LPS core biosynthesis) | dTDP-L-rhamnose + kdo-phospho-heptosyl-phospho-heptosyl-heptosyl-kdo2-lipidA → dTDP + H+ + inner core oligosaccharide lipid A (E coli) | cytosol | 2.4.1.- | - | -
glucosyltransferase I (LPS core synthesis) | inner core oligosaccharide lipid A (E coli) + UDPglucose → glucosyl-inner core oligosaccharide lipid A + H+ + UDP | cytosol | 2.4.1.- | ECP03052934_RS21700 | -
galactosyltransferase I (LPS core synthesis) | glucosyl-inner core oligosaccharide lipid A + UDPglucose → galactosyl-glucosyl-inner core oligosaccharide lipid A + H+ + UDP | cytosol | 2.4.1.- | - | -
glucosyltransferase II (LPS core synthesis) | galactosyl-glucosyl-inner core oligosaccharide lipid A + UDPglucose → glucosyl-galactosyl-glucosyl-inner core oligosaccharide lipid A + H+ + UDP | cytosol | 2.4.1.- | ECP03052934_RS01840 | -
glucosyltransferase III (LPS core synthesis) | glucosyl-galactosyl-glucosyl-inner core oligosaccharide lipid A + UDPglucose → glucosyl-glucosyl-galactosyl-glucosyl-inner core oligosaccharide lipid A + H+ + UDP | cytosol | 2.4.1.- | - | -
heptosyltransferase IV (LPS core synthesis) | ADP-L-glycero-D-manno-heptose + glucosyl-glucosyl-galactosyl-glucosyl-inner core oligosaccharide lipid A → ADP + core oligosaccharide lipid A + H+ | cytosol | 2.4.1.56 | ECP03052934_RS21680 | -
3-deoxy-D-manno-octulosonic acid transferase | CMP-3-deoxy-D-manno-octulosonate + 2,3,23-Tetrakis(beta-hydroxymyristoyl)-D-glucosaminyl-1,6-beta-D-glucosamine 1,4-bisphosphate → CMP + H+ + KDO-lipid IV(A) | cytosol | 2.4.99.12 | - | -
sedoheptulose 7-phosphate isomerase (reversible) | Sedoheptulose 7-phosphate ⇌ D-Glycero-D-manno-heptose 7-phosphate | cytosol | 5.3.1.- | - | -
D-glycero-D-manno-heptose 7-phosphate kinase | ATP + D-Glycero-D-manno-heptose 7-phosphate → ADP + D-Glycero-D-manno-heptose 1,7-bisphosphate + H+ | cytosol | 2.7.1.167, 2.7.7.70 | - | -
D-glycero-D-manno-heptose 1,7-bisphosphate phosphatase | D-Glycero-D-manno-heptose 1,7-bisphosphate + H2O → D-Glycero-D-manno-heptose 1-phosphate + phosphate | cytosol | 3.1.3.82, 3.1.3.83 | ECP03052934_RS03115 | -
D-glycero-D-manno-hepose 1-phosphate adenyltransferase | ATP + D-Glycero-D-manno-heptose 1-phosphate + H+ → ADP-D-glycero-D-manno-heptose + Diphosphate | cytosol | 2.7.1.167, 2.7.7.70 | - | -
ADP-D-glycero-D-manno-heptose epimerase | ADP-D-glycero-D-manno-heptose → ADP-L-glycero-D-manno-heptose | cytosol | 5.1.3.20 | ECP03052934_RS21660 | -
dTDP-4-dehydrorhamnose reductase, reversible | dTDP-4-dehydro-6-deoxy-L-mannose(2-) + H+ + NADPH ⇌ dTDP-L-rhamnose + NADP+ | cytosol | 1.1.1.133 | ECP03052934_RS13270 | -
UDP-3-O-acetylglucosamine deacetylase | H2O + UDP-3-O-(3-hydroxytetradecanoyl)-N-acetylglucosamine → Acetate + UDP-3-O-(3-hydroxytetradecanoyl)-D-glucosamine | cytosol | 3.5.1.108 | ECP03052934_RS02595 | -
UDP-3-O-(3-hydroxymyristoyl)glucosamine acyltransferase | (R)-3-Hydroxytetradecanoyl-[acyl-carrier protein] + UDP-3-O-(3-hydroxytetradecanoyl)-D-glucosamine → acyl carrier protein + H+ + UDP-2,3-bis(3-hydroxytetradecanoyl)glucosamine | cytosol | 2.3.1.191 | ECP03052934_RS03005 | -
Lipid A disaccaride synthase | 2,3-Bis(3-hydroxytetradecanoyl)-beta-D-glucosaminyl 1-phosphate + UDP-2,3-bis(3-hydroxytetradecanoyl)glucosamine → H+ + Lipid A Disaccharide + UDP | cytosol | 2.4.1.182 | ECP03052934_RS03020 | -
Tetraacyldisaccharide 4kinase | ATP + Lipid A Disaccharide → ADP + H+ + 2,3,23-Tetrakis(beta-hydroxymyristoyl)-D-glucosaminyl-1,6-beta-D-glucosamine 1,4-bisphosphate | cytosol | 2.7.1.130 | ECP03052934_RS07050 | -
UDP-sugar hydrolase | H2O + UDP-2,3-bis(3-hydroxytetradecanoyl)glucosamine → 2 H+ + 2,3-Bis(3-hydroxytetradecanoyl)-beta-D-glucosaminyl 1-phosphate + UMP | cytosol | 3.6.1.45 | ECP03052934_RS04725 | -

Subsystem: Lipopolysaccharide biosynthesis